Nucleotide sugar metabolism in Helicobacter pylori Hp M4
Subsystem of AGORA2 Helicobacter pylori Hp M4, a genome-scale metabolic model of Helicobacter pylori Hp M4, version 2.01. It holds 4 reactions and 2 genes.
Reactions are grouped by the subsystem they have in other AGORA2 strains.

- D-Glucose 1-phosphate + GTP + H+ → GDP-glucose + Diphosphate in the cytoplasm. GTP:alpha-D-glucose-1-phosphate guanylyltransferase, encoded by DV52_RS02025.
- dTTP + D-Glucose 1-phosphate + H+ → dTDP-glucose(2-) + Diphosphate in the cytoplasm. Glucose-1-Phosphate Thymidylyltransferase (EC 2.7.7.24), no gene assigned.
- dTDP-glucose(2-) → dTDP-4-dehydro-6-deoxy-alpha-D-glucose(2-) + H2O in the cytoplasm. DTDPglucose 4, 6-Dehydratase (EC 4.2.1.46), no gene assigned.
- L-glutamate + UDP-4-ketopentose ⇌ 2-Oxoglutarate + UDP-4-amino-4-deoxy-L-arabinose in the cytoplasm. UDP-4-amino-4-deoxy-L-arabinose--oxoglutarate aminotransferase, encoded by WP_000712887.1.

Genes: DV52_RS02025, WP_000712887.1